One subsystem of BH (cumbof/muODE), a genome-scale metabolic model of an organism or community that the file does not name: 3 reactions and 3 genes.

reaction | equation | compartment | EC | gene rule | PMID
Formate:tetrahydrofolate ligase (ADP-forming) | ATP + Formate + Tetrahydrofolate -> Phosphate + ADP + 10-Formyltetrahydrofolate | cytosol | 6.3.4.3 | CP136423_1_1514 or CP136423_1_2941 | -
5,10-Methenyltetrahydrofolate 5-hydrolase(decyclizing) | H2O + 5-10-Methenyltetrahydrofolate <-> H+ + 10-Formyltetrahydrofolate | cytosol | 3.5.4.9 | CP136423_1_1516 | -
5,10-methylenetetrahydrofolate:NADP+ oxidoreductase | NADP + 5-10-Methylenetetrahydrofolate <-> NADPH + 5-10-Methenyltetrahydrofolate | cytosol | 1.5.1.5 | CP136423_1_1516 | -

Genes: CP136423_1_1514, CP136423_1_2941, CP136423_1_1516

Subsystem: formate assimilation into 5,10-methylenetetrahydrofolate